bin1 (pavan-kumar-s/community_modelling): bile acid biosynthesis, neutral pathway
Organism: an organism or community that the file does not name
12 reactions and 5 genes.

1. Androsterone:NAD+ oxidoreductase (rxn01793_c0), EC 1.1.1.213
   NAD + Androsterone <-> H+ + NADH + Androstanedione  (cytosol)
   Genes: NODE_3_221_1021

2. Androsterone:NADP+ oxidoreductase (rxn01794_c0), EC 1.1.1.213
   NADP + Androsterone <-> H+ + NADPH + Androstanedione  (cytosol)
   Genes: NODE_3_221_1021

3. 3alpha,7alpha,12alpha-trihydroxy-5beta-cholanoyl-CoA:propanoyl-CoA C-acyltransferase (rxn02639_c0), EC 2.3.1.176, 2.3.1.154
   Propionyl-CoA + Choloyl-CoA <-> CoA + 3alpha,7alpha,12alpha-Trihydroxy-5beta-24-oxocholestanoyl-CoA  (cytosol)
   Genes: NODE_1_826867_828069 or NODE_2_265092_263920 or NODE_32_81597_80437 or NODE_43_6507_7667

4. 3alpha,7alpha-Dihydroxy-5beta-cholestane:NAD+ oxidoreductase (B-specific) (rxn03292_c0), EC 1.1.1.213
   NAD + 5beta-Cholestane-3alpha,7alpha-diol <-> H+ + NADH + 7alpha-Hydroxy-5beta-cholestan-3-one  (cytosol)
   Genes: NODE_3_221_1021

5. 3alpha,7alpha-Dihydroxy-5beta-cholestane:NADP+ oxidoreductase (B-specific) (rxn03293_c0), EC 1.1.1.213
   NADP + 5beta-Cholestane-3alpha,7alpha-diol <-> H+ + NADPH + 7alpha-Hydroxy-5beta-cholestan-3-one  (cytosol)
   Genes: NODE_3_221_1021

6. 3alpha,7alpha,12alpha-Trihydroxy-5beta-cholestane:NAD+ oxidoreductase (B-specific) (rxn03295_c0), EC 1.1.1.213
   NAD + 3alpha,7alpha,12alpha-Trihydroxycoprostane <-> H+ + NADH + 7alpha,12alpha-Dihydroxy-5beta-cholestan-3-one  (cytosol)
   Genes: NODE_3_221_1021

7. 3alpha,7alpha,12alpha-Trihydroxy-5beta-cholestane:NADP+ oxidoreductase (B-specific) (rxn03296_c0), EC 1.1.1.213
   NADP + 3alpha,7alpha,12alpha-Trihydroxycoprostane <-> H+ + NADPH + 7alpha,12alpha-Dihydroxy-5beta-cholestan-3-one  (cytosol)
   Genes: NODE_3_221_1021

8. 4,8,12-Trimethyltridecanoyl-CoA:propanoyl-CoA C2-4,8,12-trimethyltridecanoyltransferase (rxn03636_c0), EC 2.3.1.176, 2.3.1.154
   Propionyl-CoA + 4,8,12-Trimethyltridecanoyl-CoA <-> CoA + 3-Oxopristanoyl-CoA  (cytosol)
   Genes: NODE_1_826867_828069 or NODE_2_265092_263920 or NODE_32_81597_80437 or NODE_43_6507_7667

9. 3alpha-hydroxy-5alpha-pregnan-20-one:NADP+ 3-oxidoreductase(A-specific) (rxn14124_c0), EC 1.1.1.213
   H+ + NADPH + 5alpha-Pregnane-3,20-dione <-> NADP + 3-alpha-OH DHP  (cytosol)
   Genes: NODE_3_221_1021

10. Propanoyl-CoA:acetyl-CoA C-acyltransferase (rxn14138_c0), EC 2.3.1.176, 2.3.1.154
   Propionyl-CoA + Chenodeoxycholoyl-CoA <-> CoA + 3alpha,7alpha-Dihydroxy-5beta-24-oxocholestanoyl-CoA  (cytosol)
   Genes: NODE_1_826867_828069 or NODE_2_265092_263920 or NODE_32_81597_80437 or NODE_43_6507_7667

11. 3alpha,21-dihydroxy-5alpha-pregnan-20-one:NADP+ 3-oxidoreductase(A-specific) (rxn14176_c0), EC 1.1.1.213
   H+ + NADPH + Allopregnane-21-ol-3,20-dione <-> NADP + 5-alpha-THDOC  (cytosol)
   Genes: NODE_3_221_1021

12. 5alpha-pregnane-3alpha,20alpha-diol:NADP+ oxidoreductase(A-specific) (rxn14375_c0), EC 1.1.1.213
   H+ + NADPH + Allopregnan-20alpha-ol-3-one <-> NADP + Allopregnane-3alpha,20alpha-diol  (cytosol)
   Genes: NODE_3_221_1021